One subsystem of Escherichia_coli_K12_SEED_model (Dordt-Statistics-Research/Bacterial-Code), a genome-scale metabolic model of Escherichia coli K-12: 6 reactions and 11 genes.
The model file names no subsystems; reactions are grouped by the subsystem or pathway that their identifiers have in BiGG, VMH, KEGG or MetaCyc, so a group may be only a fragment of its pathway.

reaction | equation | compartment | EC | gene rule | PMID
CustomReaction | L-Glutamine + H2O => L-Glutamate + NH3 | periplasm | 1.4.1.13, 1.4.7.1, 3.5.1.2 | fig|83333.1.peg.2908 | -
L Glutamate ammonia ligase ADP forming | L-Glutamate + NH3 + ATP => L-Glutamine + ADP + H+ + Phosphate | cytosol_0 | 6.3.1.2 | fig|83333.1.peg.3790 or fig|83333.1.peg.1285 | -
L Glutamine amidohydrolase | L-Glutamine + H2O => L-Glutamate + NH3 | cytosol_0 | 6.3.5.5 | fig|83333.1.peg.1795 or fig|83333.1.peg.481 or fig|83333.1.peg.1511 | -
L Glutamate 1 carboxy lyase | L-Glutamate + H+ => CO2 + GABA | cytosol_0 | 4.1.1.19 | fig|83333.1.peg.3450 or fig|83333.1.peg.1480 | -
L Glutamate NADP oxidoreductase deaminating | L-Glutamate + NADP + H2O <=> NH3 + 2-Oxoglutarate + NADPH + H+ | cytosol_0 | 1.4.1.4 | fig|83333.1.peg.1744 | -
L Glutamate NADP oxidoreductase transaminating | L-Glutamine + 2-Oxoglutarate + NADPH + H+ => 2 L-Glutamate + NADP | cytosol_0 | 1.4.1.13 | fig|83333.1.peg.3155 and fig|83333.1.peg.3156 | -

Subsystem: Glutamate metabolism